One subsystem of . (ModelSEED/MicrobiomeNotebooks), a genome-scale metabolic model of Alistipes putredinis DSM 17216: 3 reactions and 3 genes.
The model file names no subsystems; reactions are grouped by the subsystem or pathway that their identifiers have in BiGG, VMH, KEGG or MetaCyc, so a group may be only a fragment of its pathway.

reaction | equation | compartment | EC | gene rule | PMID
UDP-N-acetylmuramate:L-alanine ligase (ADP-forming) | ATP + L-Alanine + UDP-MurNAc -> ADP + Phosphate + H+ + UDP-N-acetylmuramoyl-L-alanine | cytosol | 6.3.2.8 | MDNHKG_10965 | -
UDP-N-acetylmuramoyl-L-alanine:D-glutamate ligase(ADP-forming) | ATP + D-Glutamate + UDP-N-acetylmuramoyl-L-alanine -> ADP + Phosphate + H+ + UDP-N-acetylmuramoyl-L-alanyl-D-glutamate | cytosol | 6.3.2.9 | MDNHKG_09625 | -
glutamate racemase | L-Glutamate <-> D-Glutamate | cytosol | 5.1.1.3 | MDNHKG_06205 | -

Subsystem: D-Glutamine and D-glutamate metabolism